AGORA2 Pseudomonas aeruginosa PAO1: Peptide metabolism
Organism: Pseudomonas aeruginosa PAO1
18 reactions and 6 genes.
Reactions are grouped by the subsystem they have in other AGORA2 strains.

reaction | equation | compartment | EC | gene rule | PMID
Hydrolysis of L-alanyl-L-aspartate | L-alanyl-L-aspartate + H2O <=> L-alanine + L-aspartate | cytoplasm | 3.4.11.23 | DW52_RS0121085 or DW52_RS0119210 or WP_003114412.1 or DW52_RS0115795 or DW52_RS0122065 or DW52_RS0117790 | -
Hydrolysis of L-alanyl-L-glutamine | L-alanyl-L-glutamine + H2O <=> L-alanine + L-glutamine | cytoplasm | 3.4.11.23 | DW52_RS0115795 or DW52_RS0121085 or WP_003114412.1 or DW52_RS0119210 or DW52_RS0122065 or DW52_RS0117790 | -
Hydrolysis of L-alanyl-L-glutamate | L-alanyl-L-glutamate + H2O <=> L-alanine + L-glutamate | cytoplasm | 3.4.11.23 | DW52_RS0115795 or DW52_RS0119210 or WP_003114412.1 or DW52_RS0121085 or DW52_RS0122065 or DW52_RS0117790 | -
Hydrolysis of L-alanylglycine | L-alanylglycine + H2O <=> L-alanine + Glycine | cytoplasm | 3.4.11.23 | DW52_RS0115795 or DW52_RS0121085 or DW52_RS0119210 or WP_003114412.1 or DW52_RS0122065 or DW52_RS0117790 | -
Hydrolysis of L-alanyl-L-histidine | L-alanyl-L-histidine + H2O <=> L-alanine + L-histidine | cytoplasm | 3.4.11.23 | WP_003114412.1 or DW52_RS0119210 or DW52_RS0121085 or DW52_RS0115795 or DW52_RS0122065 or DW52_RS0117790 | -
Hydrolysis of L-alanyl-L-leucine | L-alanyl-L-leucine + H2O <=> L-alanine + L-leucine | cytoplasm | 3.4.11.23 | WP_003114412.1 or DW52_RS0119210 or DW52_RS0121085 or DW52_RS0115795 or DW52_RS0122065 or DW52_RS0117790 | -
Hydrolysis of L-alanyl-L-threonine | L-alanyl-L-threonine + H2O <=> L-alanine + L-threonine | cytoplasm | 3.4.11.23 | DW52_RS0115795 or WP_003114412.1 or DW52_RS0119210 or DW52_RS0121085 or DW52_RS0122065 or DW52_RS0117790 | -
Hydrolysis of L-methionyl-L-alanine | H2O + L-methionyl-L-alanine <=> L-alanine + L-methionine | cytoplasm | 3.4.11.23 | WP_003114412.1 or DW52_RS0119210 or DW52_RS0121085 or DW52_RS0115795 or DW52_RS0122065 or DW52_RS0117790 | -
Hydrolysis of Glycyl-L-methionine | Glycyl-L-methionine + H2O <=> Glycine + L-methionine | cytoplasm | 3.4.11.23 | DW52_RS0115795 or WP_003114412.1 or DW52_RS0119210 or DW52_RS0121085 or DW52_RS0122065 or DW52_RS0117790 | -
Hydrolysis of Glycyl-L-asparagine | Glycyl-L-asparagine + H2O <=> L-asparagine + Glycine | cytoplasm | 3.4.11.23 | DW52_RS0119210 or WP_003114412.1 or DW52_RS0121085 or DW52_RS0115795 or DW52_RS0122065 or DW52_RS0117790 | -
Hydrolysis of Glycyl-L-aspartate | Glycyl-L-aspartate + H2O <=> L-aspartate + Glycine | cytoplasm | 3.4.11.23 | WP_003114412.1 or DW52_RS0119210 or DW52_RS0121085 or DW52_RS0115795 or DW52_RS0122065 or DW52_RS0117790 | -
Hydrolysis of Glycyl-L-glutamine | Glycyl-L-glutamine + H2O <=> L-glutamine + Glycine | cytoplasm | 3.4.11.23 | DW52_RS0115795 or DW52_RS0121085 or DW52_RS0119210 or WP_003114412.1 or DW52_RS0122065 or DW52_RS0117790 | -
Hydrolysis of Glycyl-L-glutamate | Glycyl-L-glutamate + H2O <=> L-glutamate + Glycine | cytoplasm | 3.4.11.23 | DW52_RS0115795 or DW52_RS0121085 or DW52_RS0119210 or WP_003114412.1 or DW52_RS0122065 or DW52_RS0117790 | -
Hydrolysis of Glycylleucine | Glycylleucine + H2O <=> Glycine + L-leucine | cytoplasm | 3.4.11.2 | DW52_RS0119210 or WP_003114412.1 or DW52_RS0121085 or DW52_RS0115795 or DW52_RS0122065 or DW52_RS0117790 | -
Hydrolysis of Glycylphenylalanine | Glycylphenylalanine + H2O <=> Glycine + L-phenylalanine | cytoplasm | 3.4.11.2 | DW52_RS0115795 or DW52_RS0121085 or DW52_RS0119210 or WP_003114412.1 or DW52_RS0122065 or DW52_RS0117790 | -
Hydrolysis of Prolylglycine | Glycylproline + H2O <=> Glycine + L-proline | cytoplasm | 3.4.13.18 | DW52_RS0121085 or DW52_RS0119210 or WP_003114412.1 or DW52_RS0115795 or DW52_RS0122065 or DW52_RS0117790 | -
Hydrolysis of Glycyl-L-tyrosine | Glycyl-L-tyrosine + H2O <=> Glycine + L-tyrosine | cytoplasm | 3.4.11.23 | WP_003114412.1 or DW52_RS0119210 or DW52_RS0121085 or DW52_RS0115795 or DW52_RS0122065 or DW52_RS0117790 | -
Gly-Cys aminopeptidase | Gly-Cys + H2O => L-cysteine + Glycine | cytoplasm | - | WP_003114412.1 or DW52_RS0119210 or DW52_RS0121085 or DW52_RS0115795 or DW52_RS0122065 or DW52_RS0117790 | -

Genes: DW52_RS0121085, DW52_RS0119210, WP_003114412.1, DW52_RS0115795, DW52_RS0122065, DW52_RS0117790